Pathway: Ubiquinone and other terpenoid-quinone biosynthesis - Methylorubrum extorquens CM4
KEGG pathway mch00130
Organism: Methylorubrum extorquens CM4 (Prokaryotes > Bacteria > Alphaproteobacteria > Methylorubrum)
The steps and any description are KEGG's general ones. This genome's genes are matched to them by orthology.
Class: Metabolism > Metabolism of cofactors and vitamins

Ubiquinone (UQ), also called coenzyme Q, and plastoquinone (PQ) are electron carriers in oxidative phosphorylation and photosynthesis, respectively. The quinoid nucleus of ubiquinone is derived from the shikimate pathway; 4-hydroxybenzoate is directly formed from chorismate in bacteria, while it can be formed from either chorismate or tyrosine in yeast. The following biosynthesis of terpenoid moiety involves reactions of prenylation, decarboxylation, and three hydroxylations alternating with three methylations. The order of these reactions are somewhat different between bacteria and yeast. Phylloquinone (vitamin K1), menaquinone (vitamin K2), and tocopherol (vitamin E) are fat-soluble vitamins. Phylloquinone is a compound present in all photosynthetic plants serving as a cofactor for photosystem I-mediated electron transport. Menaquinone is an obligatory component of the electron-transfer pathway in bacteria.

## Ubiquinone biosynthesis, prokaryotes, chorismate (+ polyprenyl-PP) => ubiquinol (module M00117, partly present)
(1) Chorismate <=> 4-Hydroxybenzoate. Reaction R01302. No gene is listed for this step.
(2) 4-Hydroxybenzoate + all-trans-Polyprenyl diphosphate => 4-Hydroxy-3-polyprenylbenzoate. all-trans-Polyprenyl diphosphate + 4-Hydroxybenzoate <=> 4-Hydroxy-3-polyprenylbenzoate + Diphosphate (R05000, EC 2.5.1.39). Catalysed by 4-hydroxybenzoate polyprenyltransferase: Mchl_0857.
(3) 4-Hydroxy-3-polyprenylbenzoate => 2-Polyprenylphenol. Reaction R04985. No gene is listed for this step.
(4) 2-Polyprenylphenol => 2-Polyprenyl-6-hydroxyphenol. Reaction R08768. No gene is listed for this step.
(5) 2-Polyprenyl-6-hydroxyphenol => 2-Polyprenyl-6-methoxyphenol. 2-Polyprenyl-6-hydroxyphenol + S-Adenosyl-L-methionine <=> 2-Polyprenyl-6-methoxyphenol + S-Adenosyl-L-homocysteine (R08769, EC 2.1.1.222). Catalysed by 2-polyprenyl-6-hydroxyphenyl methylase / 3-demethylubiquinone-9 3-methyltransferase: Mchl_0922.
(6) 2-Polyprenyl-6-methoxyphenol => 2-Methoxy-6-all-trans-polyprenyl-1,4-benzoquinol. 2-Polyprenyl-6-methoxyphenol + Oxygen <=> 2-Methoxy-6-all-trans-polyprenyl-1,4-benzoquinol + H2O (R12658, EC 1.14.13.-). Catalysed by 2-octaprenyl-6-methoxyphenol hydroxylase: Mchl_2363, Mchl_4269.
(7) 2-Methoxy-6-all-trans-polyprenyl-1,4-benzoquinol => 5-Methoxy-2-methyl-3-(all-trans-polyprenyl)benzene-1,4-diol. S-Adenosyl-L-methionine + 2-Methoxy-6-all-trans-polyprenyl-1,4-benzoquinol <=> S-Adenosyl-L-homocysteine + 5-Methoxy-2-methyl-3-(all-trans-polyprenyl)benzene-1,4-diol (R09737, EC 2.1.1.201). Catalysed by demethylmenaquinone methyltransferase / 2-methoxy-6-polyprenyl-1,4-benzoquinol methylase: Mchl_4297.
(8) 5-Methoxy-2-methyl-3-(all-trans-polyprenyl)benzene-1,4-diol => 3-Demethylubiquinol. Reaction R12067. No gene is listed for this step.
(9) 3-Demethylubiquinol => Ubiquinol. S-Adenosyl-L-methionine + 3-Demethylubiquinol <=> S-Adenosyl-L-homocysteine + Ubiquinol (R12657, EC 2.1.1.64). Catalysed by 2-polyprenyl-6-hydroxyphenyl methylase / 3-demethylubiquinone-9 3-methyltransferase: Mchl_0922.

## Further reactions
- Demethylmenaquinol => Menaquinol. Demethylmenaquinol + S-Adenosyl-L-methionine <=> Menaquinol + S-Adenosyl-L-homocysteine (R09736, EC 2.1.1.163). Catalysed by demethylmenaquinone methyltransferase / 2-methoxy-6-polyprenyl-1,4-benzoquinol methylase: Mchl_4297.
- Phylloquinone => Phylloquinol. Phylloquinone + NADH + H+ <=> Phylloquinol + NAD+ (R03816, EC 1.6.5.2). Catalysed by NAD(P)H dehydrogenase (quinone): Mchl_2033, Mchl_3280; NAD(P)H dehydrogenase (quinone): Mchl_4647; NAD(P)H dehydrogenase (quinone): Mchl_4391.
- Menaquinone => Menaquinol. Menaquinone + H+ + NADH <=> Menaquinol + NAD+ (R02964, EC 1.6.5.2). Catalysed by NAD(P)H dehydrogenase (quinone): Mchl_2033, Mchl_3280; NAD(P)H dehydrogenase (quinone): Mchl_4647; NAD(P)H dehydrogenase (quinone): Mchl_4391.
- 2-Polyprenyl-6-methoxyphenol + Oxygen <=> 2-Polyprenyl-6-methoxy-1,4-benzoquinone + H2O (R08773, EC 1.14.13.-). Catalysed by 2-octaprenyl-6-methoxyphenol hydroxylase: Mchl_2363, Mchl_4269.
- 2-Polyprenyl-6-methoxy-1,4-benzoquinone + S-Adenosyl-L-methionine <=> 2-Polyprenyl-3-methyl-6-methoxy-1,4-benzoquinone + S-Adenosyl-L-homocysteine (R08774). Catalysed by demethylmenaquinone methyltransferase / 2-methoxy-6-polyprenyl-1,4-benzoquinol methylase: Mchl_4297.

## Compounds on the reference map, across all species
L-Tyrosine; 4-Hydroxybenzoate; p-Coumaroyl-CoA; Chorismate; Geranyl diphosphate; Geranylgeranyl diphosphate; Ubiquinol; Ubiquinone; trans-Cinnamate; Homogentisate; 4-Coumarate; Menaquinone; Isochorismate; 3-(4-Hydroxyphenyl)pyruvate; Phylloquinone; alpha-Tocopherol; gamma-Tocopherol; 2-Succinylbenzoate; 4-Hydroxybenzoyl-CoA; 2-Succinylbenzoyl-CoA; Phylloquinol; 1,4-Dihydroxy-2-naphthoate; (R)-3-(4-Hydroxyphenyl)lactate; 4-(beta-D-Glucosyloxy)benzoate; all-trans-Nonaprenyl diphosphate; Phytyl diphosphate; 2-Polyprenylphenol; (1R,6R)-6-Hydroxy-2-succinylcyclohexa-2,4-diene-1-carboxylate; Menaquinol; all-trans-Polyprenyl diphosphate; 4-Hydroxy-3-polyprenylbenzoate; Vitamin K1 epoxide; Spirodilactone; Geranylhydroquinone; 2-Phytyl-1,4-naphthoquinone; delta-Tocopherol; beta-Tocopherol; alpha-Tocotrienol; beta-Tocotrienol; gamma-Tocotrienol; delta-Tocotrienol; 1,4-Dihydroxy-2-naphthoyl-CoA; 2-Methyl-6-phytylquinol; 2,3-Dimethyl-5-phytylquinol; 2-Succinyl-5-enolpyruvyl-6-hydroxy-3-cyclohexene-1-carboxylate; Plastoquinol-9; Futalosine; Dehypoxanthine futalosine; Cyclic dehypoxanthine futalosine; 1,4-Dihydroxy-6-naphthoate; Shikonin; 2-Polyprenyl-6-hydroxyphenol; 2-Polyprenyl-6-methoxyphenol; 3,4-Dihydroxy-5-polyprenylbenzoate; 3-Methoxy-4-hydroxy-5-polyprenylbenzoate; 2-Polyprenyl-3-methyl-6-methoxy-1,4-benzoquinone; 2-Polyprenyl-3-methyl-5-hydroxy-6-methoxy-1,4-benzoquinone; 2-Methyl-6-solanyl-1,4-benzoquinol; Geranyl-hydroxybenzoate; 3''-Hydroxy-geranylhydroquinone; Deoxyshikonin; Dihydroechinofuran; Dihydroshikonofuran; Demethylmenaquinol; 2-Methoxy-6-all-trans-polyprenyl-1,4-benzoquinol; 5-Methoxy-2-methyl-3-(all-trans-polyprenyl)benzene-1,4-diol; 2,3-Epoxymenaquinone; 6-Geranylgeranyl-2-methylbenzene-1,4-diol; 6-Geranylgeranyl-2,3-dimethylbenzene-1,4-diol; 3-[(1-Carboxyvinyl)oxy]benzoate; 6-Amino-6-deoxyfutalosine; Demethylphylloquinol; 3-Demethylubiquinol; 2-Carboxy-1,4-naphthoquinone

## Related pathways
- Oxidative phosphorylation; Phenylalanine, tyrosine and tryptophan biosynthesis; Terpenoid backbone biosynthesis
